Path2Models BMID000000142613: Sulfur metabolism
Organism: Bacillus subtilis subsp. subtilis str. BAB-1
12 reactions and 13 genes.
The model assigns no subsystems; reactions are grouped by the KEGG pathway of their KEGG reaction, so a group may be only a fragment of its pathway. Arrows are two-way because the pipeline did not curate directions.

reaction | equation | compartment | EC | gene rule | PMID
MNXR30965_i: O3-acetyl-L-serine:hydrogen-sulfide 2-amino-2-carboxyethyltransferase | acetate + L-cysteine zwitterion ⇌ O-acetyl-L-serine zwitterion + hydrogen sulfide | intracellular | 2.5.1.47, 2.5.1.49, 2.5.1.65, 4.2.99.8 | I653_00365 or I653_12945 or I653_14350 | -
MNXR4808_i: acetyl-CoA:L-serine O-acetyltransferase | CoA + O-acetyl-L-serine zwitterion ⇌ acetyl-CoA(4-) + L-serine | intracellular | 2.3.1.30 | I653_00470 | -
MNXR32737_i: hydrogen-sulfide:NADP+ oxidoreductase | 3 H2O + 3 NADP(+) + hydrogen sulfide ⇌ 3 H(+) + 3 NADPH + HSO(3)(-) | intracellular | 1.8.1.2, 1.8.2.2 | I653_16185 or I653_16190 | -
MNXR4102_i: adenosine 3',5'-bisphosphate,sulfite:oxidized-thioredoxin oxidoreductase (3'-phosphoadenosine-5'-phosphosulfate -forming) | H(+) + thioredoxin disulfide + adenosine 3',5'-bisphosphate + HSO(3)(-) ⇌ thioredoxin + 3'-phosphoadenosine-5'-phosphosulfate | intracellular | 1.8.4.8 | I653_05530 or I653_08010 | -
MNXR513_i: ATP:adenylylsulfate 3'-phosphotransferase | H(+) + 3'-phosphoadenosine-5'-phosphosulfate + ADP ⇌ adenosine 5'-phosphosulfate + ATP | intracellular | 2.7.1.25 | I653_05520 or I653_08025 | -
MNXR4764_i: ATP:sulfate adenylyltransferase | H(+) + ATP + sulfate ⇌ diphosphate(3-) + adenosine 5'-phosphosulfate | intracellular | 2.7.7.4 | I653_05525 or I653_08020 | -
MNXR966_i: 3'-Phospho-5'-adenylyl sulfate 3'-phosphohydrolase | H2O + 3'-phosphoadenosine-5'-phosphosulfate ⇌ adenosine 5'-phosphosulfate + phosphate | intracellular | 3.1.3.7 | I653_05520 or I653_08025 | -
MNXR4859_i: ADP:sulfate adenylyltransferase | H(+) + sulfate + ADP ⇌ adenosine 5'-phosphosulfate + phosphate | intracellular | 2.7.7.5 | I653_05525 or I653_08020 | -
MNXR5457_i: Adenylylsulfate sulfohydrolase | H2O + adenosine 5'-phosphosulfate ⇌ 2 H(+) + AMP + sulfate | intracellular | 3.6.2.1 | I653_05525 or I653_08020 | -
MNXR56739_i: Hydrogen-sulfide:ferredoxin oxidoreductase | 8 H(+) + 3 reduced ferredoxin + HSO(3)(-) ⇌ 3 oxidized ferredoxin + 3 H2O + hydrogen sulfide | intracellular | 1.8.7.1 | I653_16185 or I653_16190 | -
MNXR56720_i: hydrogen-sulfide:acceptor oxidoreductase | 3 H2O + hydrogen sulfide + an oxidized electron acceptor ⇌ 6 H(+) + AH2 + HSO(3)(-) | intracellular | 1.8.99.1 | I653_16185 or I653_16190 | -
MNXR3051_i: Succinyl-CoA:L-homoserine O-succinyltransferase | CoA + O-succinyl-L-homoserinate(1-) ⇌ L-homoserine zwitterion + succinyl-CoA(5-) | intracellular | 2.3.1.46 | I653_10415 | -

Genes: I653_05525, I653_08020, I653_05520, I653_08025, I653_00365, I653_12945, I653_14350, I653_00470, I653_10415, I653_05530, I653_08010, I653_16185, I653_16190